L_lactis_310 (DriesClose/Validation-PaRMMoSaHN): L-isoleucine degradation II
Organism: an organism or community that the file does not name
21 reactions and 6 genes.

1. Ethanol:NAD+ oxidoreductase, EC 1.1.1.1
   NAD + Ethanol ⇌ H+ + NADH + Acetaldehyde  (cytosol)
   Genes: MAHDIM_12250
   KEGG R00754; MetaNetX MNXR95725

2. Glycerol:NAD+ oxidoreductase, EC 1.1.1.1
   NAD + Glycerol ⇌ H+ + NADH + D-Glyceraldehyde  (cytosol)
   Genes: MAHDIM_01965 or MAHDIM_02315 or MAHDIM_10890 or MAHDIM_12250
   KEGG R01036; MetaNetX MNXR95709

3. L-Leucine:2-oxoglutarate aminotransferase, EC 2.6.1.42
   2-Oxoglutarate + L-Leucine ⇌ L-Glutamate + 4MOP  (cytosol)
   Genes: MAHDIM_07335
   KEGG R01090; MetaNetX MNXR96229

4. L-Valine:2-oxoglutarate aminotransferase, EC 2.6.1.42
   2-Oxoglutarate + L-Valine ⇌ L-Glutamate + 3-Methyl-2-oxobutanoate  (cytosol)
   Genes: MAHDIM_07335
   KEGG R01214; MetaNetX MNXR96230

5. L-Isoleucine:2-oxoglutarate aminotransferase, EC 2.6.1.42
   2-Oxoglutarate + L-Isoleucine ⇌ L-Glutamate + 3MOP  (cytosol)
   Genes: MAHDIM_07335
   KEGG R02199; MetaNetX MNXR96228

6. (3S)-3-Methyl-2-oxopentanoate carboxy-lyase, EC 4.1.1.72
   H+ + 3MOP → CO2 + 2-Methylbutanal  (cytosol)
   KEGG R03894; MetaNetX MNXR94925

7. Retinol:NAD+ oxidoreductase, EC 1.1.1.1
   NAD + Retinol ⇌ H+ + NADH + Retinal  (cytosol)
   Genes: MAHDIM_00735 or MAHDIM_12250
   KEGG R02124; MetaNetX MNXR103439

8. Propane-1,3-diol:NAD+ 1-oxidoreductase, EC 1.1.1.1
   H+ + NADH + Propanal ⇌ NAD + Optal  (cytosol)
   Genes: MAHDIM_12250
   KEGG R02377; MetaNetX MNXR95727

9. Phenylethylalcohol:NAD+ oxidoreductase, EC 1.1.1.1
   NAD + 2-phenylethanol ⇌ H+ + NADH + alpha-Tolualdehyde  (cytosol)
   Genes: MAHDIM_12250
   KEGG R02611; MetaNetX MNXR95722

10. 4-Hydroxyphenylethanol:NAD+ oxidoreductase, EC 1.1.1.1
   NAD + Tyrosol ⇌ H+ + NADH + 4-Hydroxyphenylacetaldehyde  (cytosol)
   Genes: MAHDIM_12250
   KEGG R04304; MetaNetX MNXR108795

11. rxn03282, EC 1.1.1.1
   NAD + 5beta-Cholestane-3alpha,7alpha,26-triol ⇌ H+ + NADH + 3alpha,7alpha-Dihydroxy-5beta-cholestan-26-al  (cytosol)
   Genes: MAHDIM_12250
   KEGG R04805; MetaNetX MNXR109129

12. 3,4-Dihydroxyphenylethyleneglycol:NAD+ oxidoreductase, EC 1.1.1.1
   NAD + 3,4-Dihydroxyphenylethyleneglycol ⇌ H+ + NADH + 3,4-Dihydroxymandelaldehyde  (cytosol)
   Genes: MAHDIM_12250
   KEGG R04880; MetaNetX MNXR94833

13. 3-Methylbutanol:NAD(P) oxidoreductase, EC 1.1.1.1
   NAD + Isoamyl alcohol ⇌ H+ + NADH + 3-Methylbutanal  (cytosol)
   Genes: MAHDIM_12250
   MetaNetX MNXR95720

14. 1-hydroxymethylnaphthalene:NAD+ oxidoreductase, EC 1.1.1.1
   NAD + 1-Naphthalenemethanol ⇌ H+ + NADH + 1-Naphthaldehyde  (cytosol)
   Genes: MAHDIM_12250
   KEGG R06917; MetaNetX MNXR110642

15. (2-naphthyl)methanol:NAD+ oxidoreductase, EC 1.1.1.1
   NAD + (2-Naphthyl)methanol ⇌ H+ + NADH + 2-Naphthaldehyde  (cytosol)
   Genes: MAHDIM_12250
   KEGG R06927; MetaNetX MNXR110652

16. Trichloroethanol:NAD+ oxidoreductase, EC 1.1.1.1
   H+ + NADH + Chloral hydrate → H2O + NAD + Trichloroethanol  (cytosol)
   Genes: MAHDIM_12250
   KEGG R07105; MetaNetX MNXR110813

17. alcophosphamide:NAD+ oxidoreductase, EC 1.1.1.1
   H+ + NADH + Aldophosphamide ⇌ NAD + Alcophosphamide  (cytosol)
   Genes: MAHDIM_12250
   KEGG R08281; MetaNetX MNXR111836

18. 2-phenyl-1,3-propanediol monocarbamate:NAD+ oxidoreductase, EC 1.1.1.1
   NAD + 2-Phenyl-1,3-propanediol monocarbamate ⇌ H+ + NADH + 3-Carbamoyl-2-phenylpropionaldehyde  (cytosol)
   Genes: MAHDIM_12250
   KEGG R08306; MetaNetX MNXR111858

19. 4-hydroxy-5-phenyltetrahydro-1,3-oxazin-2-one:NAD+ oxidoreductase, EC 1.1.1.1
   NAD + 4-Hydroxy-5-phenyltetrahydro-1,3-oxazin-2-one ⇌ H+ + NADH + 5-Phenyl-1,3-oxazinane-2,4-dione  (cytosol)
   Genes: MAHDIM_12250
   KEGG R08310; MetaNetX MNXR111862

20. trans-3-Chloro-2-propene-1-ol:NAD+ oxidoreductase, EC 1.1.1.1
   NAD + trans-3-Chloro-2-propene-1-ol ⇌ H+ + NADH + 3-Chloroallyl aldehyde  (cytosol)
   Genes: MAHDIM_12250
   KEGG R05233; MetaNetX MNXR109409

21. cis-3-Chloro-2-propene-1-ol:NAD+ oxidoreductase, EC 1.1.1.1
   NAD + cis-3-Chloro-2-propene-1-ol ⇌ H+ + NADH + cis-3-Chloroallyl aldehyde  (cytosol)
   Genes: MAHDIM_12250
   KEGG R05234; MetaNetX MNXR109410

Genes: MAHDIM_12250, MAHDIM_01965, MAHDIM_02315, MAHDIM_10890, MAHDIM_07335, MAHDIM_00735